Transport in Bacillus vallismortis
Subsystem of 72361.9 (emmamglass/ProbioticsAndWomensHealth), a genome-scale metabolic model of Bacillus vallismortis. It holds 40 reactions.
The model file names no subsystems; reactions are grouped by the subsystem or pathway that their identifiers have in BiGG, VMH, KEGG or MetaCyc, so a group may be only a fragment of its pathway.

1. deoxyuridine transport via diffusion (extracellular to periplasm) (rxn08377_c)
   Deoxyuridine [extracellular] <=> Deoxyuridine [cytosol]

2. Nicotinamide Transport (rxn10867_c)
   Nicotinamide [extracellular] <=> Nicotinamide [cytosol]

3. Light_rxn_1 (rxn31584_c)
   2 NADPH [cytosol] + O2 [cytosol] + 14 H+ [cytosol] => 2 H2O [extracellular] + 12 H+ [extracellular] + 2 NADP [cytosol]

4. choline transport via ABC system (periplasm) (rxn08212_c)
   Choline [extracellular] + H2O [extracellular] + ATP [cytosol] => ADP [cytosol] + Phosphate [cytosol] + H+ [cytosol] + Choline [cytosol]

5. choline transport via proton symport (periplasm) (rxn08213_c)
   H+ [extracellular] + Choline [extracellular] <=> H+ [cytosol] + Choline [cytosol]

6. sulfate transport in via proton symport (rxn05651_c), EC 2.A.53.-.-
   Sulfate [extracellular] + H+ [extracellular] <=> Sulfate [cytosol] + H+ [cytosol]

7. sulfate transport via sodium symport (rxn12811_c)
   2 Na+ [extracellular] + Sulfate [extracellular] <=> Sulfate [cytosol] + 2 Na+ [cytosol]

8. deoxyadenosine transport via diffusion (extracellular to periplasm) (rxn08293_c)
   Deoxyadenosine [extracellular] <=> Deoxyadenosine [cytosol]

9. Folate Transport (Plastidial Membrane) (rxn38796_c)
   Folate [extracellular] <=> Folate [cytosol]

10. manganese transport in via permease (no H+) (rxn08947_c)
   Mn2+ [extracellular] <=> Mn2+ [cytosol]

11. - (rxn32502_c)
   L-Glutamate [extracellular] + L-Proline [extracellular] <=> L-Glutamate [cytosol] + L-Proline [cytosol]

12. Biotin ABC transporter (rxn05223_c)
   BIOT [extracellular] + H2O [extracellular] + ATP [cytosol] => ADP [cytosol] + Phosphate [cytosol] + H+ [cytosol] + BIOT [cytosol]

13. Trans-Rxnbwi-115637.Ce.Maizeexp.Trp_Trp (rxn05663_c), EC 2.A.3.1.-
   L-Tryptophan [extracellular] + H+ [extracellular] <=> L-Tryptophan [cytosol] + H+ [cytosol]

14. Cotransport of L-leucine and H+ (rxn46214_c)
   2 H+ [extracellular] + 2 L-Leucine [extracellular] <=> 2 H+ [cytosol] + 2 L-Leucine [cytosol]

15. Trans-Rxnavi-26433.Ce.Brachyexp.2-Deoxyribose_2-Deoxyribose (rxn29369_c)
   Thyminose [extracellular] <=> Thyminose [cytosol]

16. L-tyrosine transport via diffusion (extracellular to periplasm) (rxn09339_c)
   L-Tyrosine [extracellular] <=> L-Tyrosine [cytosol]

17. calcium (Ca+2) transport via diffusion (extracellular to periplasm) (rxn08186_c)
   Ca2+ [extracellular] <=> Ca2+ [cytosol]

18. Light_rxn_2 (rxn31585_c)
   3 ADP [cytosol] + 3 Phosphate [extracellular] + 14 H+ [extracellular] <=> 3 H2O [cytosol] + 3 ATP [cytosol] + 11 H+ [cytosol]

19. Thiamine transport via diffusion (extracellular to periplasm) (rxn09300_c)
   Thiamin [extracellular] <=> Thiamin [cytosol]

20. cobalt (Co+2) transport via diffusion (extracellular to periplasm) (rxn08241_c)
   Co2+ [extracellular] <=> Co2+ [cytosol]

21. Vitamin B6 Transport (Plasma Membrane) (rxn13097_c)
   Pyridoxol [extracellular] <=> Pyridoxol [cytosol]

22. Mg2+-Importing Atpase (rxn08924_c), EC 3.6.3.2, 7.2.2.m
   H2O [extracellular] + ATP [cytosol] + Mg [extracellular] => ADP [cytosol] + Phosphate [cytosol] + H+ [cytosol] + Mg [cytosol]

23. Cotransport of L-methionine and H+ (rxn47471_c)
   2 L-Methionine [extracellular] + 2 H+ [extracellular] <=> 2 L-Methionine [cytosol] + 2 H+ [cytosol]

24. Cotransport of L-phenylalanine and H+ (rxn40745_c)
   2 L-Phenylalanine [extracellular] + 2 H+ [extracellular] <=> 2 L-Phenylalanine [cytosol] + 2 H+ [cytosol]

25. Chloride/Proton Antiport (rxn08233_c)
   2 Cl- [extracellular] + H+ [extracellular] <=> H+ [cytosol] + 2 Cl- [cytosol]

26. Riboflavin permease (rxn05224_c)
   Riboflavin [extracellular] <=> Riboflavin [cytosol]

27. D-Glucose Transport Via Pep:Pyr Pts (rxn05226_c)
   D-Glucose [extracellular] + Phosphoenolpyruvate [cytosol] => Pyruvate [cytosol] + D-glucose-6-phosphate [cytosol]

28. Cotransport of L-serine and H+ (rxn42988_c)
   2 L-Serine [extracellular] + 2 H+ [extracellular] <=> 2 L-Serine [cytosol] + 2 H+ [cytosol]

29. Asparagine/Na+ symporter (rxn34491_c)
   L-Asparagine [extracellular] + Na+ [extracellular] <=> L-Asparagine [cytosol] + Na+ [cytosol]

30. Cotransport of L-glycine and H+ (rxn42058_c)
   2 Glycine [extracellular] + 2 H+ [extracellular] <=> 2 Glycine [cytosol] + 2 H+ [cytosol]

31. Aspartate:Na+ symporter (rxn34357_c)
   L-Aspartate [extracellular] + Na+ [extracellular] <=> L-Aspartate [cytosol] + Na+ [cytosol]

32. sodium independent glutamine/arginine exchange (rxn27379_c)
   L-Arginine [extracellular] + L-Glutamine [extracellular] <=> L-Arginine [cytosol] + L-Glutamine [cytosol]

33. iron transport from ferric-dicitrate via ABC system (periplasm) (rxn08478_c)
   Fe(III)dicitrate [extracellular] + H2O [extracellular] + ATP [cytosol] <=> ADP [cytosol] + Phosphate [cytosol] + 13 H+ [cytosol] + 2 Citrate [cytosol] + fe3 [cytosol]

34. L-Lysine Transport Out Via Proton Antiport Reversible (rxn05305_c)
   L-Lysine [extracellular] + H+ [extracellular] <=> L-Lysine [cytosol] + H+ [cytosol]

35. Trans-Rxnbwi-115637.Ce.Maizeexp.Val_Val (rxn05669_c)
   H+ [extracellular] + L-Valine [extracellular] <=> H+ [cytosol] + L-Valine [cytosol]

36. L-threonine transport via diffusion (extracellular to periplasm) (rxn09307_c)
   L-Threonine [extracellular] <=> L-Threonine [cytosol]

37. Cotransport of L-histidine and H+ (rxn44825_c)
   2 H+ [extracellular] + 2 L-Histidine [extracellular] <=> 2 H+ [cytosol] + 2 L-Histidine [cytosol]

38. Cotransport of L-cysteine and H+ (rxn47074_c)
   2 H+ [extracellular] + 2 L-Cysteine [extracellular] <=> 2 H+ [cytosol] + 2 L-Cysteine [cytosol]

39. Cotransport of L-alanine and H+ (rxn47859_c)
   2 L-Alanine [extracellular] + 2 H+ [extracellular] <=> 2 L-Alanine [cytosol] + 2 H+ [cytosol]

40. L-Isoleucine Transport In Via Sodium Symport (rxn05241_c)
   L-Isoleucine [extracellular] + Na+ [extracellular] <=> L-Isoleucine [cytosol] + Na+ [cytosol]